2026724.0 (lanl/friendlyNets): Reactions with no subsystem (part 2 of 2)
Organism: Chloroflexota bacterium
254 reactions and 203 genes.

- 1,2-dianteisopentadecanoyl-sn-glycerol 3-phosphate + CTP => CDP-1,2-dianteisopentadecanoylglycerol + PPi + H+ in the cytosol. anteisopentadecanoyl-phosphatidate cytidylyltransferase (EC 2.7.7.41), encoded by UCE00320.1.
- 1,2-Dianteisopentadecanoyl-sn-glycerol + ATP <=> ADP + 1,2-dianteisopentadecanoyl-sn-glycerol 3-phosphate in the cytosol. anteisopentadecanoyl-Diacylglycerol kinase (EC 2.7.1.107), encoded by UCE00291.1.
- Reducedferredoxin + CO2 + Acetyl-CoA + H+ <=> Oxidizedferredoxin + CoA + Pyruvate in the cytosol. pyruvate ferredoxin oxidoreductase (EC 1.2.7.1), encoded by UCE01090.1.
- UTP + Pyruvate => UDP + Phosphoenolpyruvate + H+ in the cytosol. UTP:pyruvate 2-O-phosphotransferase (EC 2.7.1.40), encoded by UCE00846.1.
- Pyruvate + CTP => Phosphoenolpyruvate + H+ + CDP in the cytosol. CTP:pyruvate 2-O-phosphotransferase (EC 2.7.1.40), encoded by UCE00846.1.
- H2O + ATP + CO2 + Pyruvate => ADP + Phosphate + Oxaloacetate + 2 H+ in the cytosol. pyruvate carboxylase, no gene assigned.
- NADP + H+ + Reducedferredoxin <=> NADPH + Oxidizedferredoxin in the cytosol. Ferredoxin:NADP+ oxidoreductase (EC 1.18.1.2), encoded by UCD98483.1.
- 1,2-Diisopentadecanoyl-sn-glycerol + ATP <=> 1,2-diisopentadecanoyl-sn-glycerol 3-phosphate + ADP in the cytosol. isopentadecanoyl-Diacylglycerol kinase (EC 2.7.1.107), encoded by UCE00291.1.
- CTP + 1,2-diisopentadecanoyl-sn-glycerol 3-phosphate => CDP-1,2-diisopentadecanoylglycerol + PPi + H+ in the cytosol. isopentadecanoyl-phosphatidate cytidylyltransferase (EC 2.7.7.41), encoded by UCE00320.1.
- Anteisopentadecanoyllipoteichoic acid (n=24), linked, unsubstituted + 24 UDP-N-acetylglucosamine <=> Anteisopentadecanoyllipoteichoic acid (n=24), linked, N-acetyl-D-glucosamine + 24 UDP in the cytosol. anteisopentadecanoyl-lipoteichoic acid synthesis (n=24), linked, N-acetylglucosamine substituted (EC 2.7.8.-), encoded by UCD99650.1.
- 8-methyl-trans-dec-2-enoyl-ACP + NADH + H+ => 8-methyl-decanoyl-ACP + NAD in the cytosol. 8-methyl-trans-dec-2-enoyl-ACP:NAD+ oxidoreductase (A-specific) (EC 1.3.1.0), encoded by UCE00598.1.
- strcoa + 1-octadecanoyl-sn-glycerol 3-phosphate + H+ => 1,2-dioctadecanoyl-sn-glycerol 3-phosphate + CoA in the cytosol. stearoyl-1-acylglycerol-3-phosphate O-acyltransferase (EC 2.3.1.51), encoded by UCE00345.1 or UCD97951.1 or UCE00295.1 or UCD97950.1.
- CTP + 1,2-dioctadecanoyl-sn-glycerol 3-phosphate => CDP-1,2-dioctadecanoylglycerol + PPi + H+ in the cytosol. CDP-diacylglycerol synthetase (n-C18:0) (EC 2.7.7.41), encoded by UCE00320.1.
- 1,2-Diacyl-sn-glycerol dioctadec-11-enoyl + ATP <=> 1,2-dioctadec-11-enoyl-sn-glycerol 3-phosphate + ADP in the cytosol. diacylglycerol kinase (n-C18:1) (EC 2.7.1.107), encoded by UCE00291.1.
- CTP + 1,2-dioctadec-11-enoyl-sn-glycerol 3-phosphate => CDP-1,2-dioctadec-11-enoylglycerol + PPi + H+ in the cytosol. CDP-diacylglycerol synthetase (n-C18:1) (EC 2.7.7.41), encoded by UCE00320.1.
- 1,2-Diacyl-sn-glycerol dihexadecanoyl + ATP => 1,2-dihexadecanoyl-sn-glycerol 3-phosphate + ADP in the cytosol. diacylglycerol kinase (n-C16:0) (EC 2.7.1.107), encoded by UCE00291.1.
- 14-methyl-trans-pentadec-2-enoyl-ACP + NADH + H+ => 14-methyl-pentadecanoyl-ACP + NAD in the cytosol. 14-methyl-trans-pentadec-2-enoyl-ACP:NAD+ oxidoreductase (A-specific) (EC 1.3.1.0), encoded by UCE00598.1.
- 4-methyl-3-oxo-pentanoyl-ACP + NADPH + H+ <=> 4-methyl-3-hydroxy-pentanoyl-ACP + NADP in the cytosol. 4-methyl-3-oxo-pentanoyl-ACP:NADP+ oxidoreductase (EC 1.1.1.0), encoded by UCD98936.1 or UCD97513.1.
- 13-methyl-trans-tetra-dec-2-enoyl-ACP + NADH + H+ => 13-methyl-tetra-decanoyl-ACP + NAD in the cytosol. 13-methyl-trans-tetra-dec-2-enoyl-ACP:NAD+ oxidoreductase (A-specific) (EC 1.3.1.0), encoded by UCE00598.1.
- 10-methyl-3-oxo-undecanoyl-ACP + NADPH + H+ <=> 10-methyl-3-hydroxy-undecanoyl-ACP + NADP in the cytosol. 10-methyl-3-oxo-undecanoyl-ACP:NADP+ oxidoreductase (EC 1.1.1.0), encoded by UCD98936.1 or UCD97513.1.
- 5-methyl-3-oxo-hexanoyl-ACP + NADPH + H+ <=> 5-methyl-3-hydroxy-hexanoyl-ACP + NADP in the cytosol. 5-methyl-3-oxo-hexanoyl-ACP:NADP+ oxidoreductase (EC 1.1.1.0), encoded by UCD98936.1 or UCD97513.1.
- Undecaprenyl-diphospho-N-acetylmuramoyl-(N-acetylglucosamine)-L-alanyl-D-glutamyl-L-lysyl-D-alanyl-D-alanine + ATP + NH3 => Undecaprenyl-diphospho-N-acetylmuramoyl-(N-acetylglucosamine)-L-alanyl-D-glutaminyl-L-lysyl-D-alanyl-D-alanine + ADP + Phosphate + H+ in the cytosol. Undecaprenyl-diphospho-N-acetylmuramoyl-(N-acetylglucosamine)- (EC 6.3.1.2), encoded by UCD97902.1.
- Inositol 1-phosphate <=> D-glucose-6-phosphate in the cytosol. myo-Inositol-1-phosphate synthase, encoded by UCD98592.1.
- H2O + Arbutin-6P <=> D-glucose-6-phosphate + Quinol in the cytosol. Arbutin 6-phosphate glucohydrolase (EC 3.2.1.86), encoded by UCD98825.1.
- 10-methyl-trans-undec-2-enoyl-ACP + NADH + H+ => 10-methyl-undecanoyl-ACP + NAD in the cytosol. 10-methyl-trans-undec-2-enoyl-ACP:NAD+ oxidoreductase (A-specific) (EC 1.3.1.0), encoded by UCE00598.1.
- 6-methyl-trans-hept-2-enoyl-ACP + NADH + H+ => 6-methyl-heptanoyl-ACP + NAD in the cytosol. 6-methyl-trans-hept-2-enoyl-ACP:NAD+ oxidoreductase (A-specific) (EC 1.3.1.0), encoded by UCE00598.1.
- => RNA transcription in the cytosol. RNA transcription, encoded by (UCD97767.1 or UCD97762.1) and UCD98972.1 and (UCD99844.1 or UCD98681.1 or UCE01067.1) and UCE01039.1 and UCE01099.1 and (UCD97767.1 or UCD97762.1) and UCD98232.1.
- 4 Cytochrome c2+ + O2 + 4 H+ => 4 Cytochrome c3+ + 2 H2O in the cytosol. Ferrocytochrome-c:oxygen oxidoreductase (EC 1.7.2.1, 1.9.3.1), encoded by UCD99333.1 or UCD99336.1 or UCD99334.1.
- H2O2 + 2 H+ + 2 Cytochrome c2+ <=> 2 H2O + 2 Cytochrome c3+ in the cytosol. Ferrocytochrome-c:hydrogen-peroxide oxidoreductase (EC 1.11.1.5), encoded by UCD99039.1.
- 7-methyl-3-oxo-octanoyl-ACP + NADPH + H+ <=> 7-methyl-3-hydroxy-octanoyl-ACP + NADP in the cytosol. 7-methyl-3-oxo-octanoyl-ACP:NADP+ oxidoreductase (EC 1.1.1.0), encoded by UCD98936.1 or UCD97513.1.
- Aminoacetaldehyde + H2O + NAD => NADH + Glycine + 2 H+ in the cytosol. aldehyde dehydrogenase (aminoacetaldehyde, NAD), encoded by UCD99633.1 or UCD98112.1.
- Ala-Leu + H2O => L-Alanine + L-Leucine in the cytosol. aminopeptidase (EC 3.4.13.18), encoded by UCE00070.1 or UCE00935.1 or UCD97656.1.
- fa12 + ATP + CoA => fa12coa + PPi + AMP in the cytosol. FACOAL170(anteiso) (EC 6.2.1.3), encoded by UCD99775.1 or UCD97648.1 or UCD99754.1 or UCD97900.1 or UCD99816.1 or UCD97427.1.
- 1-anteisoheptadecanoyl-sn-glycerol 3-phosphate + fa12coa => CoA + H+ + 1,2-dianteisoheptadecanoyl-sn-glycerol 3-phosphate in the cytosol. anteisoheptadecanoyl-1-acylglycerol-3-phosphate O-acyltransferase (EC 2.3.1.51), encoded by UCE00345.1 or UCD97951.1 or UCE00295.1 or UCD97950.1.
- => Protein biosynthesis in the cytosol. Protein biosynthesis, encoded by UCD99121.1 or UCD97774.1 or (UCD99869.1 and UCD99411.1 and UCD98969.1 and (UCD98457.1 or UCD99166.1) and UCD97776.1 and UCE00051.1 and UCE01036.1 and UCE00066.1 and UCE00064.1 and UCD99217.1 and (UCD99920.1 or UCE01050.1 or UCD98724.1) and UCE00061.1 and UCE00960.1 and UCE00958.1 and UCE00072.1 and UCE00078.1 and UCD98656.1 and UCE00055.1 and UCE00959.1 and UCE00052.1 and UCE00047.1 and (UCE00816.1 or UCD97746.1) and UCE00077.1 and UCE00048.1 and (UCD97612.1 or UCD97613.1) and UCD99294.1 and UCD97385.1 and UCE00058.1 and (UCE00815.1 or UCE01014.1) and UCD97632.1 and UCE00771.1 and UCD98998.1 and UCE00050.1 and UCD97747.1 and UCE00060.1 and UCD99985.1 and UCE00067.1 and UCD99474.1 and UCE00049.1 and (UCD98523.1 or UCD98521.1) and UCD97772.1 and UCD97600.1 and UCE00054.1 and (UCD97453.1 or UCE00829.1) and UCD97384.1 and UCE00057.1 and UCD98029.1 and UCD97775.1 and UCE00063.1 and UCD99848.1 and UCE00062.1 and UCD98967.1 and UCE00071.1 and UCD97769.1 and UCE00297.1 and UCD98220.1 and UCE00065.1 and UCE00075.1 and UCE00074.1 and UCD98628.1 and UCE01037.1 and UCE00182.1 and UCD97768.1 and UCE00296.1 and UCE00073.1 and UCE00053.1 and (UCE01086.1 or UCD99891.1) and UCE00056.1 and UCE01155.1 and UCE00059.1) or UCD97777.1 or UCD98436.1.
- 14-methyl-3-oxo-pentadecanoyl-ACP + NADPH + H+ <=> 14-methyl-3-hydroxy-pentadecanoyl-ACP + NADP in the cytosol. 14-methyl-3-oxo-pentadecanoyl-ACP:NADP+ oxidoreductase (EC 1.1.1.0), encoded by UCD98936.1 or UCD97513.1.
- ATP + Phosphate <=> ADP + PPi in the cytosol. polyphosphate kinase (EC 2.7.4.1), encoded by UCD97718.1.
- GDP-L-rhamnose + NADP <=> GDP-4-oxo-L-rhamnose + NADPH + H+ in the cytosol. dTDP-6-deoxy-L-mannose:NADP+ 4-oxidoreductase (EC 1.1.1.133), encoded by UCD98460.1 or UCD97622.1.
- 6-methyl-3-oxo-octanoyl-ACP + NADPH + H+ <=> 6-methyl-3-hydroxy-octanoyl-ACP + NADP in the cytosol. 6-methyl-3-oxo-octanoyl-ACP:NADP+ oxidoreductase (EC 1.1.1.0), encoded by UCD98936.1 or UCD97513.1.
- 12-methyl-3-oxo-tetra-decanoyl-ACP + NADPH + H+ <=> 12-methyl-3-hydroxy-tetra-decanoyl-ACP + NADP in the cytosol. 12-methyl-3-oxo-tetra-decanoyl-ACP:NADP+ oxidoreductase (EC 1.1.1.0), encoded by UCD98936.1 or UCD97513.1.
- 1,2-Diisohexadecanoyl-sn-glycerol + ATP => ADP + 1,2-diisohexadecanoyl-sn-glycerol 3-phosphate in the cytosol. isohexadecanoyl-Diacylglycerol kinase (EC 2.7.1.107), encoded by UCE00291.1.
- 2-Acyl-sn-glycero-3-phosphoglycerol tetradec-7-enoyl + H2O => H+ + Glycerophosphoglycerol + tetradecenoate in the cytosol. Lysophospholipase L2 (2-acylglycerophosphoglycerol, n-C14:1) (EC 3.1.1.5), encoded by UCD99795.1.
- 1,2-Diacyl-sn-glycerol dioctadecanoyl + ATP => ADP + 1,2-dioctadecanoyl-sn-glycerol 3-phosphate in the cytosol. diacylglycerol kinase (n-C18:0) (EC 2.7.1.107), encoded by UCE00291.1.
- 14-methyl-3-oxo-hexa-decanoyl-ACP + NADPH + H+ <=> 14-methyl-3-hydroxy-hexa-decanoyl-ACP + NADP in the cytosol. 14-methyl-3-oxo-hexa-decanoyl-ACP:NADP+ oxidoreductase (EC 1.1.1.0), encoded by UCD98936.1 or UCD97513.1.
- 1-Deoxy-D-xylulose + ATP => 1-deoxy-D-xylulose5-phosphate + ADP + H+ in the cytosol. 1-Deoxy-D-xylulose kinase (EC 2.7.1.-), encoded by UCD98658.1 or UCE00796.1.
- H2O + 1,3-Bisphospho-D-glycerate => Phosphate + H+ + 3-Phosphoglycerate in the cytosol. 3-Phospho-D-glyceroyl phosphate phosphohydrolase (EC 3.6.1.7), encoded by UCD97584.1 or UCE00268.1.
- 11-methyl-3-oxo-dodecanoyl-ACP + NADPH + H+ <=> 11-methyl-3-hydroxy-dodecanoyl-ACP + NADP in the cytosol. 11-methyl-3-oxo-dodecanoyl-ACP:NADP+ oxidoreductase (EC 1.1.1.0), encoded by UCD98936.1 or UCD97513.1.
- 15-methyl-3-oxo-hexa-decanoyl-ACP + NADPH + H+ <=> 15-methyl-3-hydroxy-hexa-decanoyl-ACP + NADP in the cytosol. 15-methyl-3-oxo-hexa-decanoyl-ACP:NADP+ oxidoreductase (EC 1.1.1.0), encoded by UCD98936.1 or UCD97513.1.
- Octadecenoyl-ACP + H+ + 1-octadec-11-enoyl-sn-glycerol 3-phosphate => ACP + 1,2-dioctadec-11-enoyl-sn-glycerol 3-phosphate in the cytosol. 1-octadec-7-enoyl-sn-glycerol 3-phosphate O-acyltransferase (n-C18:1) (EC 2.3.1.51), encoded by UCE00345.1 or UCD97951.1 or UCE00295.1 or UCD97950.1.
- 11-methyl-trans-dodec-2-enoyl-ACP + NADH + H+ => 11-methyl-dodecanoyl-ACP + NAD in the cytosol. 11-methyl-trans-dodec-2-enoyl-ACP:NAD+ oxidoreductase (A-specific) (EC 1.3.1.0), encoded by UCE00598.1.
- H2O + Salicin-6P => D-glucose-6-phosphate + Saligenin in the cytosol. 6-phospho-beta-glucosidase, encoded by UCD98825.1.
- 1,2-Diisoheptadecanoyl-sn-glycerol + ATP <=> ADP + 1,2-diisoheptadecanoyl-sn-glycerol 3-phosphate in the cytosol. isoheptadecanoyl-Diacylglycerol kinase (EC 2.7.1.107), encoded by UCE00291.1.
- CTP + 1,2-diisoheptadecanoyl-sn-glycerol 3-phosphate => CDP-1,2-diisoheptadecanoylglycerol + PPi + H+ in the cytosol. isoheptadecanoyl-phosphatidate cytidylyltransferase (EC 2.7.7.41), encoded by UCE00320.1.
- hexadecanoyl-acp + Malonyl-acyl-carrierprotein- => CO2 + ACP + 3-Oxooctodecanoyl-ACP in the cytosol. 3-Oxooctodecanoyl-ACP:malonyl-[acyl-carrier-protein] C-acyltransferase (decarboxylating) (EC 2.3.1.0), encoded by UCD98973.1 or UCD98110.1 or UCD98190.1 or UCE01093.1.
- 3-Oxooctodecanoyl-ACP + NADPH + H+ <=> 3-Hydroxyoctodecanoyl-ACP + NADP in the cytosol. 3-Hydroxyoctodecanoyl-ACP:NADP+ oxidoreductase (EC 1.1.1.0), encoded by UCD98936.1 or UCD97513.1 or UCD98980.1.
- Isopentadecanoyllipoteichoic acid (n=24), linked, unsubstituted + 24 UDP-N-acetylglucosamine <=> Isopentadecanoyllipoteichoic acid (n=24), linked, N-acetyl-D-glucosamine + 24 UDP in the cytosol. isopentadecanoyl-lipoteichoic acid synthesis (n=24), linked, N-acetylglucosamine substituted (EC 2.7.8.-), encoded by UCD99650.1.
- 9-methyl-3-oxo-decanoyl-ACP + NADPH + H+ <=> 9-methyl-3-hydroxy-decanoyl-ACP + NADP in the cytosol. 9-methyl-3-oxo-decanoyl-ACP:NADP+ oxidoreductase (EC 1.1.1.0), encoded by UCD98936.1 or UCD97513.1.
- 2-Acyl-sn-glycero-3-phosphoethanolamine tetradec-7-enoyl + H2O => H+ + Glycerophosphoethanolamine + tetradecenoate in the cytosol. Lysophospholipase L2 (2-acylglycerophosphoethanolamine, n-C14:1) (EC 3.1.1.5), encoded by UCD99795.1.
- 10-methyl-trans-dodec-2-enoyl-ACP + NADH + H+ => 10-methyl-dodecanoyl-ACP + NAD in the cytosol. 10-methyl-trans-dodec-2-enoyl-ACP:NAD+ oxidoreductase (A-specific) (EC 1.3.1.0), encoded by UCE00598.1.
- fa1 + ATP + CoA => PPi + AMP + fa1coa in the cytosol. FACOAL140(ISO) (EC 6.2.1.3), encoded by UCD99775.1 or UCD97648.1 or UCD99754.1 or UCD97900.1 or UCD99816.1 or UCD97427.1.
- fa1coa + 1-isotetradecanoyl-sn-glycerol 3-phosphate => CoA + H+ + 1,2-diisotetradecanoyl-sn-glycerol 3-phosphate in the cytosol. isotetradecanoyl-1-acylglycerol-3-phosphate O-acyltransferase (EC 2.3.1.51), encoded by UCE00345.1 or UCD97951.1 or UCE00295.1 or UCD97950.1.
- 1,2-diisotetradecanoyl-sn-glycerol 3-phosphate + CTP => CDP-1,2-diisotetradecanoylglycerol + PPi + H+ in the cytosol. isotetradecanoyl-phosphatidate cytidylyltransferase (EC 2.7.7.41), encoded by UCE00320.1.
- 1,2-Diisotetradecanoyl-sn-glycerol + ATP <=> ADP + 1,2-diisotetradecanoyl-sn-glycerol 3-phosphate in the cytosol. isotetradecanoyl-Diacylglycerol kinase (EC 2.7.1.107), encoded by UCE00291.1.
- Glycolate + Ubiquinone-8 <=> Glyoxalate + Ubiquinol-8 in the cytosol. Glycolate oxidase, encoded by (UCE00793.1 or UCD98789.1) and UCD98788.1 and UCD98787.1.
- H2O + NAD + Glyoxalate <=> Oxalate + NADH + 2 H+ in the cytosol. aldehyde dehydrogenase (glyoxylate, NAD), encoded by UCD99633.1 or UCD98112.1.
- NH3 + Glyoxalate => Iminoglycine + H2O in the cytosol. RXN-13329, no gene assigned.
- 9-methyl-trans-dec-2-enoyl-ACP + NADH + H+ => 9-methyl-decanoyl-ACP + NAD in the cytosol. 9-methyl-trans-dec-2-enoyl-ACP:NAD+ oxidoreductase (A-specific) (EC 1.3.1.0), encoded by UCE00598.1.
- 4-methyl-trans-pent-2-enoyl-ACP + NADH + H+ => 4-methyl-pentanoyl-ACP + NAD in the cytosol. 4-methyl-trans-pent-2-enoyl-ACP:NAD+ oxidoreductase (A-specific) (EC 1.3.1.0), encoded by UCE00598.1.
- 12-methyl-trans-tridec-2-enoyl-ACP + NADH + H+ => 12-methyl-tridecanoyl-ACP + NAD in the cytosol. 12-methyl-trans-tridec-2-enoyl-ACP:NAD+ oxidoreductase (A-specific) (EC 1.3.1.0), encoded by UCE00598.1.
- 4a-Hydroxytetrahydrobiopterin <=> Dihydrobiopterin + H2O in the cytosol. 4a-hydroxytetrahydrobiopterin hydro-lyase (EC 4.2.1.96), encoded by UCD97441.1.
- fa11 + ATP + CoA => PPi + AMP + fa11coa in the cytosol. FACOAL170(ISO) (EC 6.2.1.3), encoded by UCD99775.1 or UCD97648.1 or UCD99754.1 or UCD97900.1 or UCD99816.1 or UCD97427.1.
- fa11coa + 1-isoheptadecanoyl-sn-glycerol 3-phosphate => 1,2-diisoheptadecanoyl-sn-glycerol 3-phosphate + CoA + H+ in the cytosol. isoheptadecanoyl-1-acylglycerol-3-phosphate O-acyltransferase (EC 2.3.1.51), encoded by UCE00345.1 or UCD97951.1 or UCE00295.1 or UCD97950.1.
- H2O + H+ + L-2-Lysophosphatidylethanolamine => Glycerophosphoethanolamine + ocdca in the cytosol. Lysophospholipase L1 (2-acylglycerophosphoethanolamine, n-C18:0) (periplasm) (EC 3.1.1.5), encoded by UCD99795.1.
- 14-methyl-trans-hexa-dec-2-enoyl-ACP + NADH + H+ => 14-methyl-hexa-decanoyl-ACP + NAD in the cytosol. 14-methyl-trans-hexa-dec-2-enoyl-ACP:NAD+ oxidoreductase (A-specific) (EC 1.3.1.0), encoded by UCE00598.1.
- fa3 + ATP + CoA => PPi + AMP + fa3coa in the cytosol. FACOAL150(ISO) (EC 6.2.1.3), encoded by UCD99775.1 or UCD97648.1 or UCD99754.1 or UCD97900.1 or UCD99816.1 or UCD97427.1.
- fa3coa + 1-isopentadecanoyl-sn-glycerol 3-phosphate => CoA + H+ + 1,2-diisopentadecanoyl-sn-glycerol 3-phosphate in the cytosol. isopentadecanoyl-1-acylglycerol-3-phosphate O-acyltransferase (EC 2.3.1.51), encoded by UCE00345.1 or UCD97951.1 or UCE00295.1 or UCD97950.1.
- NAD + Dihydrolipoamide <=> NADH + H+ + Lipoamide in the cytosol. Dihydrolipoamide:NAD+ oxidoreductase (EC 1.8.1.4), encoded by UCE00118.1.
- Glycolate + Menaquinone 8 => Glyoxalate + Menaquinol 8 in the cytosol. Glycolate oxidase, encoded by (UCE00793.1 or UCD98789.1) and UCD98788.1 and UCD98787.1.
- Isohexadecanoyllipoteichoic acid (n=24), linked, unsubstituted + 24 UDP-N-acetylglucosamine <=> Isohexadecanoyllipoteichoic acid (n=24), linked, N-acetyl-D-glucosamine + 24 UDP in the cytosol. isohexadecanoyl-lipoteichoic acid synthesis (n=24), linked, N-acetylglucosamine substituted (EC 2.7.8.-), encoded by UCD99650.1.
- 2-tetradec-7-enoyl-sn-glycerol 3-phosphate + H2O => 2 H+ + Glycerol-3-phosphate + tetradecenoate in the cytosol. Lysophospholipase L2 (2-acylglycerophosphotidate, n-C14:1) (EC 3.1.1.5), encoded by UCD99795.1.
- H+ + Myristoyl-CoA + 1-tetradecanoyl-sn-glycerol 3-phosphate => CoA + 1,2-ditetradecanoyl-sn-glycerol 3-phosphate in the cytosol. myristoyl-1-acylglycerol-3-phosphate O-acyltransferase (EC 2.3.1.51), encoded by UCE00345.1 or UCD97951.1 or UCE00295.1 or UCD97950.1.
- 1,2-Diacyl-sn-glycerol didodecanoyl + ATP => ADP + 1,2-didodecanoyl-sn-glycerol 3-phosphate in the cytosol. diacylglycerol kinase (n-C12:0) (EC 2.7.1.107), encoded by UCE00291.1.
- 4-methyl-trans-hex-2-enoyl-ACP + NADH + H+ => 4-methyl-hexanoyl-ACP + NAD in the cytosol. 4-methyl-trans-hex-2-enoyl-ACP:NAD+ oxidoreductase (A-specific) (EC 1.3.1.0), encoded by UCE00598.1.
- 6-methyl-3-oxo-heptanoyl-ACP + NADPH + H+ <=> 6-methyl-3-hydroxy-heptanoyl-ACP + NADP in the cytosol. 6-methyl-3-oxo-heptanoyl-ACP:NADP+ oxidoreductase (EC 1.1.1.0), encoded by UCD98936.1 or UCD97513.1.
- cellobiose 6-phoshate + H2O => D-Glucose + D-glucose-6-phosphate in the cytosol. 6-phospho-beta-D-glucosyl-(1->4)-D-glucose 6-phosphoglucohydrolase (EC 3.2.1.86), encoded by UCD98825.1.
- 8-methyl-trans-non-2-enoyl-ACP + NADH + H+ => 8-methyl-nonanoyl-ACP + NAD in the cytosol. 8-methyl-trans-non-2-enoyl-ACP:NAD+ oxidoreductase (A-specific) (EC 1.3.1.0), encoded by UCE00598.1.
- ATP + NH3 + Undecaprenyl-diphospho-N-acetylmuramoyl--N-acetylglucosamine-L-ala-D-glu-meso-2-6-diaminopimeloyl-D-ala-D-ala => Undecaprenyl-diphospho-N-acetylmuramoyl-(N-acetylglucosamine)-L-alanyl-D-glutaminyl-meso-2,6-diaminopimeloyl-D-alanyl-D-alanine + ADP + Phosphate + H+ in the cytosol. Undecaprenyl-diphospho-N-acetylmuramoyl-(N-acetylglucosamine)- (EC 6.3.1.2), encoded by UCD97902.1.
- 8-methyl-3-oxo-decanoyl-ACP + NADPH + H+ <=> 8-methyl-3-hydroxy-decanoyl-ACP + NADP in the cytosol. 8-methyl-3-oxo-decanoyl-ACP:NADP+ oxidoreductase (EC 1.1.1.0), encoded by UCD98936.1 or UCD97513.1.
- NG,NG-Dimethyl-L-arginine + H2O => (CH3)2NH + Citrulline in the cytosol. Nomega,Nomega'-dimethyl-L-arginine dimethylamidohydrolase (EC 3.5.3.18), encoded by UCD98779.1.
- Acetamide + H2O => NH3 + Acetate in the cytosol. Acetamide amidohydrolase (EC 3.5.1.4), encoded by UCD98362.1.
- 4-methyl-3-oxo-hexanoyl-ACP + NADPH + H+ <=> 4-methyl-3-hydroxy-hexanoyl-ACP + NADP in the cytosol. 4-methyl-3-oxo-hexanoyl-ACP:NADP+ oxidoreductase (EC 1.1.1.0), encoded by UCD98936.1 or UCD97513.1.
- trans-octadec-2-enoyl-[acyl-carrier protein] + NADH + H+ <=> NAD + Octadecanoyl-ACP in the cytosol. enoyl-[acyl-carrier-protein] reductase (NADH) (n-C18:0) (EC 1.3.1.9), encoded by UCE00598.1.
- Octadecanoyl-ACP + 2 H+ + 1-octadecanoyl-sn-glycerol 3-phosphate => ACP + 1,2-dioctadecanoyl-sn-glycerol 3-phosphate in the cytosol. 1-octadecanoyl-sn-glycerol 3-phosphate O-acyltransferase (n-C18:0) (EC 2.3.1.51), encoded by UCE00345.1 or UCD97951.1 or UCE00295.1 or UCD97950.1.
- H2O2 + trdrd => 2 H2O + trdox in the cytosol. hydrogen peroxide reductase (thioredoxin) (EC 1.11.1.-), encoded by UCD97402.1.
- Myristoyllipoteichoic acid (n=24), linked, unsubstituted + 24 UDP-N-acetylglucosamine <=> Myristoyllipoteichoic acid (n=24), linked, N-acetyl-D-glucosamine + 24 UDP in the cytosol. myristoyl-lipoteichoic acid synthesis (n=24), linked, N-acetylglucosamine substituted (EC 2.7.8.-), encoded by UCD99650.1.
- O2 + 2 Isobutyryl-CoA => 2 H2O + 2 Methacrylyl-CoA in the cytosol. 2-Methylpropanoyl-CoA:oxygen 2,3-oxidoreductase (EC 1.3.99.2), encoded by UCE00042.1 or UCD99932.1.
- 10-methyl-3-oxo-dodecanoyl-ACP + NADPH + H+ <=> 10-methyl-3-hydroxy-dodecanoyl-ACP + NADP in the cytosol. 10-methyl-3-oxo-dodecanoyl-ACP:NADP+ oxidoreductase (EC 1.1.1.0), encoded by UCD98936.1 or UCD97513.1.
- 12-methyl-3-oxo-tridecanoyl-ACP + NADPH + H+ <=> 12-methyl-3-hydroxy-tridecanoyl-ACP + NADP in the cytosol. 12-methyl-3-oxo-tridecanoyl-ACP:NADP+ oxidoreductase (EC 1.1.1.0), encoded by UCD98936.1 or UCD97513.1.
- Isotetradecanoyllipoteichoic acid (n=24), linked, unsubstituted + 24 UDP-N-acetylglucosamine <=> Isotetradecanoyllipoteichoic acid (n=24), linked, N-acetyl-D-glucosamine + 24 UDP in the cytosol. isotetradecanoyl-lipoteichoic acid synthesis (n=24), linked, N-acetylglucosamine substituted (EC 2.7.8.-), encoded by UCD99650.1.
- ATP + PPi + H+ <=> ADP + Triphosphate in the cytosol. polyphosphate kinase (EC 2.7.4.1), encoded by UCD97718.1.
- AMP + Triphosphate <=> ADP + PPi in the cytosol. adenylate kinase (Inorganic triphosphate), encoded by UCE00069.1.
- Reduced-Flavoproteins + 2 Cbi(II) + 2 ATP <=> Oxidized-Flavoproteins + 3 H+ + 2 Triphosphate + 2 Adenosyl cobinamide in the cytosol. rxn42230_c0 (EC 2.5.1.17), encoded by UCD98717.1.
- 5-methyl-trans-hex-2-enoyl-ACP + NADH + H+ => 5-methyl-hexanoyl-ACP + NAD in the cytosol. 5-methyl-trans-hex-2-enoyl-ACP:NAD+ oxidoreductase (A-specific) (EC 1.3.1.0), encoded by UCE00598.1.
- H2O + TTP => PPi + 2 H+ + dTMP in the cytosol. Nucleoside triphosphate pyrophosphorylase (dttp) (EC 3.6.1.-), encoded by UCE00079.1.
- 1,2-Diacyl-sn-glycerol ditetradecanoyl + ATP => ADP + 1,2-ditetradecanoyl-sn-glycerol 3-phosphate in the cytosol. diacylglycerol kinase (n-C14:0) (EC 2.7.1.107), encoded by UCE00291.1.
- 1,2-Diacyl-sn-glycerol dihexadec-9-enoyl + ATP => ADP + 1,2-dihexadec-9-enoyl-sn-glycerol 3-phosphate in the cytosol. diacylglycerol kinase (n-C16:1) (EC 2.7.1.107), encoded by UCE00291.1.
- Corrinoid + Acetyl-CoA + 2 H+ <=> CO + Methylcorrinoid + CoA in the cytosol. acetyl-CoA:corrinoid protein O-acetyltransferase (EC 2.3.1.169), encoded by UCD98634.1.
- 5-Hydroxyisourate + H2O => CO2 + H+ + (R)-Allantoin in the cytosol. rxn04132, no gene assigned.
- H2O + 5-Hydroxyisourate => Allantoin + CO2 + H+ in the cytosol. rxn04133, no gene assigned.
- all-trans-Heptaprenyl diphosphate + Isopentenyldiphosphate => Farnesylfarnesylgeraniol + PPi + H+ in the cytosol. rxn12008 (EC 2.5.1.-), no gene assigned.
- Succinylbenzoyl-CoA => CoA + 1-4-Dihydroxy-2-naphthoate in the cytosol. O-Succinylbenzoyl-CoA 1,4-dihydroxy-2-naphthoate-lyase (EC 4.1.3.36), no gene assigned.
- 30 UDP-N-acetyl-D-galactosamine + H2O + 30 UDP-glucose => 30 UDP + 30 H+ + 30 UMP + tcam in the cytosol. TECA4S, no gene assigned.
- Dethiobiotin + H2O + ATP + 2 NAD + H2S => 2 NADH + PPi + AMP + 3 H+ + BIOT in the cytosol. Biotin synthase, no gene assigned.
- UDP-glucose + 1,2-Diacyl-sn-glycerol dioctadecanoyl => Monoglucosyl-1,2 distearoylglycerol + UDP in the cytosol. stearoyl-UDP-glucosyltransferase (monoglucosyl), no gene assigned.
- UDP-glucose + Monoglucosyl-1,2 distearoylglycerol => UDP + Diglucosyl-1,2 distearoylglycerol in the cytosol. stearoyl-UDP-glucosyltransferase (diglucosyl), no gene assigned.
- 24 CDPglycerol + Diglucosyl-1,2 distearoylglycerol => 24 CMP + 24 H+ + Stearoyllipoteichoic acid (n=24), linked, unsubstituted in the cytosol. stearoyl-lipoteichoic acid synthesis (n=24), linked, unsubstituted (EC 2.7.8.12), no gene assigned.
- Stearoyllipoteichoic acid (n=24), linked, unsubstituted + 24 UDP-N-acetylglucosamine <=> Stearoyllipoteichoic acid (n=24), linked, N-acetyl-D-glucosamine + 24 UDP in the cytosol. stearoyl-lipoteichoic acid synthesis (n=24), linked, N-acetylglucosamine substituted (EC 2.7.8.-), encoded by UCD99650.1.
- 24 UDP-glucose + Stearoyllipoteichoic acid (n=24), linked, unsubstituted => 24 UDP + Stearoyllipoteichoic acid (n=24), linked, glucose substituted in the cytosol. stearoyl-lipoteichoic acid synthesis (n=24), linked, glucose substituted (EC 2.4.1.52), no gene assigned.
- 24 ATP + 24 D-Alanine + Stearoyllipoteichoic acid (n=24), linked, unsubstituted => 24 PPi + 24 AMP + 48 H+ + Stearoyllipoteichoic acid (n=24), linked, D-alanine substituted in the cytosol. stearoyl-lipoteichoic acid synthesis (n=24), unlinked, D-alanine substituted, no gene assigned.
- H2O + Adenosine 3-5-bisphosphate => Phosphate + AMP in the cytosol. Adenosine 3',5'-bisphosphate 3'-phosphohydrolase (EC 3.1.3.7), no gene assigned.
- 45 CDPglycerol + N-Acetyl-beta-D-mannosaminyl-1,4-N-acetyl-D- glucosaminyldiphosphoundecaprenol => 45 CMP + 45 H+ + Prenol-45n teichoic acid in the cytosol. CDP-glycerol:poly(glycerophosphate) glycerophosphotransferase (EC 2.7.8.12), no gene assigned.
- 45 UDP-glucose + Prenol-45n teichoic acid => 45 UDP + Prenol-45n teichoic acid-glucose substituted in the cytosol. Poly(glycerol-phosphate) alpha-glucosyltransferase (EC 2.4.1.52), no gene assigned.
- 45 ATP + 45 D-Alanine + Prenol-45n teichoic acid => 45 PPi + 45 AMP + 90 H+ + Prenol-45n teichoic acid-alanine substituted in the cytosol. D-alanine-poly(phosphoribitol) ligase (EC 6.1.1.13), no gene assigned.
- H2O + (2R)-2-azaniumyl-4-{[(2R)-2-azaniumyl-2-carboxylatoethyl]sulfanyl}butanoate => L-Cysteine + L-Homoserine in the cytosol. CYSTATHIONASE-RXN, no gene assigned.
- Chlorophyll b + NADP => 7(1)-Hydroxychlorophyll a + NADPH + O2 in the cytosol. RXN-7678, no gene assigned.
- H2CO3 + Holo-[carboxylase] + ATP => Carboxybiotin-carboxyl-carrier protein + ADP + Phosphate + H+ in the cytosol. biotin-carboxyl-carrier-protein:carbon-dioxide ligase (ADP-forming) (EC 6.3.4.14), encoded by UCD99218.1 and UCD99480.1.
- Acetyl-CoA + Carboxybiotin-carboxyl-carrier protein => Malonyl-CoA + Holo-[carboxylase] in the cytosol. Acetyl-CoA:carbon-dioxide ligase (ADP-forming) (EC 6.4.1.2), encoded by (UCD99482.1 or UCD99623.1) and (UCD99482.1 or UCD99623.1).
- 2-Demethylmenaquinone 8 + NADH + H+ => 2-Demethylmenaquinol 8 + NAD in the cytosol. quinone reductase (EC 1.6.5.2, 1.6.5.3), encoded by UCD98260.1.
- Fumarate + 2-Demethylmenaquinol 8 => Succinate + 2-Demethylmenaquinone 8 in the cytosol. fumarate reductase (EC 1.3.99.1), no gene assigned.
- Glycolate + 2-Demethylmenaquinone 8 => Glyoxalate + 2-Demethylmenaquinol 8 in the cytosol. Glycolate oxidase, encoded by (UCE00793.1 or UCD98789.1) and UCD98788.1 and UCD98787.1.